Cell wall biosynthesis in Rothia mucilaginosa DY 18
Subsystem of AGORA2 Rothia mucilaginosa DY 18, a genome-scale metabolic model of Rothia mucilaginosa DY 18, version 2.01. It holds 29 reactions and 16 genes.

1. R07384 (CDPEAS)
   CMP + 2 H+ + Plasmenylethanolamine ⇌ 1-Alkenyl-2-acylglycerol + CDP-ethanolamine(1-)  (cytosol)
   Genes: g.2950.peg.794

2. CDP-glycerol polyglycerophosphate glycerophosphotransferase (CDPGLYCGPT)
   N-Acetyl-beta-D-mannosaminyl-1,4-N-acetyl-D- glucosaminyldiphosphoundecaprenol + 45 CDPglycerol ⇌ 45 CMP + 45 H+ + Prenol-45n teichoic acid  (cytosol)

3. D-alanine-polyphosphoribitol ligase (ALAPGPL)
   45 D-alanine + 45 ATP + Prenol-45n teichoic acid → 45 AMP + 45 H2O + 45 Diphosphate + Prenol-45n teichoic acid-alanine substituted  (cytosol)

4. Teichoic acid D-alanine substituted export (TECAAE)
   Peptidoglycan polymer (n-1 subunits) + Prenol-45n teichoic acid-alanine substituted ⇌ glycerol teichoic acid (n=45), linked, D-ala substituted + Undecaprenyl phosphate  (cytosol)

5. UDP-N-acetylglucosamine:undecaprenylphosphate N-acetylglucosamine -1-phosphate transferase (ACGAMT), EC 2.7.8.33
   UDP-N-acetyl-alpha-D-glucosamine(2-) + Undecaprenyl phosphate → UMP + Undecaprenyl diphospho N-acetyl-glucosamine  (cytosol)

6. Minor teichoic acid synthesis (n=30) (TECA4S)
   H2O + 30 UDP-N-acetyl-D-galactosamine(2-) + 30 UDPglucose ⇌ minor teichoic acid (acetylgalactosamine glucose phosphate, n=30) + 30 UDP + 30 UMP  (cytosol)

7. phospho-N-acetylmuramoyl-pentapeptide-transferase (gamma-glutamate) (PAPPT2), EC 2.7.8.13
   UDP-N-acetylmuramoyl-L-alanyl-gamma-D-glutamyl-L-lysyl-D-alanyl-D-alanine + Undecaprenyl phosphate → Undecaprenyl-diphospho-N-acetylmuramoyl-L-alanyl-gamma-D-glutamyl-L-lysyl-D-alanyl-D-alanine + UMP  (cytosol)
   Genes: g.2950.peg.794

8. UDP-N-acetylglucosamine-N-acetylmuramyl-(pentapeptide)pyrophosphoryl-undecaprenol N-acetylglucosamine transferase (UAGPT2), EC 2.4.1.227
   Undecaprenyl-diphospho-N-acetylmuramoyl-L-alanyl-gamma-D-glutamyl-L-lysyl-D-alanyl-D-alanine + UDP-N-acetyl-alpha-D-glucosamine(2-) → H+ + Undecaprenyl-diphospho-N-acetylmuramoyl-(N-acetylglucosamine)-L-alanyl-gamma-D-glutamyl-L-lysyl-D-alanyl-D-alanine + UDP  (cytosol)
   Genes: g.2950.peg.981

9. glutamine synthetase (uaaGgla) (GLNSP2), EC 6.3.1.2
   ATP + Ammonium + Undecaprenyl-diphospho-N-acetylmuramoyl-(N-acetylglucosamine)-L-alanyl-gamma-D-glutamyl-L-lysyl-D-alanyl-D-alanine → ADP + H+ + phosphate + Undecaprenyl-diphospho-N-acetylmuramoyl-(N-acetylglucosamine)-L-alanyl-D-isoglutaminyl-L-lysyl-D-alanyl-D-alanine  (cytosol)
   Genes: g.2950.peg.1144 or g.2950.peg.306

10. phospho-N-acetylmuramoyl-pentapeptide-transferase (meso-2,6-diaminopimelate) (PAPPT3), EC 2.7.8.13
   Undecaprenyl phosphate + UDP-N-acetylmuramoyl-L-alanyl-D-glutamyl-meso-2,6-diaminopimeloyl-D-alanyl-D-alanine → Undecaprenyl-diphospho-N-acetylmuramoyl-L-alanyl-D-glutamyl-meso-2,6-diaminopimeloyl-D-alanyl-D-alanine + UMP  (cytosol)
   Genes: g.2950.peg.794

11. UDP-N-acetylglucosamine-N-acetylmuramyl-(pentapeptide)pyrophosphoryl-undecaprenol N-acetylglucosamine transferase (UAGPT3), EC 2.4.1.227
   UDP-N-acetyl-alpha-D-glucosamine(2-) + Undecaprenyl-diphospho-N-acetylmuramoyl-L-alanyl-D-glutamyl-meso-2,6-diaminopimeloyl-D-alanyl-D-alanine → H+ + Undecaprenyl-diphospho-N-acetylmuramoyl-(N-acetylglucosamine)-L-ala-D-glu-meso-2,6-diaminopimeloyl-D-ala-D-ala + UDP  (cytosol)
   Genes: g.2950.peg.981

12. glutamine synthetase (uaagmda) (GLNSP3), EC 6.3.1.2
   ATP + Ammonium + Undecaprenyl-diphospho-N-acetylmuramoyl-(N-acetylglucosamine)-L-ala-D-glu-meso-2,6-diaminopimeloyl-D-ala-D-ala → ADP + H+ + phosphate + Undecaprenyl-diphospho-N-acetylmuramoyl-(N-acetylglucosamine)-L-alanyl-D-glutaminyl-meso-2,6-diaminopimeloyl-D-alanyl-D-alanine  (cytosol)
   Genes: g.2950.peg.1144 or g.2950.peg.306

13. Peptidoglycan subunit synthesis (PEPGLY)
   Peptidoglycan polymer (n-1 subunits) + H+ + Undecaprenyl-diphospho-N-acetylmuramoyl-(N-acetylglucosamine)-L-ala-D-glu-meso-2,6-diaminopimeloyl-D-ala-D-ala → Peptidoglycan polymer (n subunits) + CO2 + Undecaprenyl diphosphate  (cytosol)
   Genes: g.2950.peg.625

14. undecaprenyl-diphosphatase (UDCPDP), EC 3.6.1.27
   H2O + Undecaprenyl diphosphate → H+ + phosphate + Undecaprenyl phosphate  (cytosol)
   Genes: g.2950.peg.1481

15. Teichoic acid glucose substituted export (TECAGE)
   Peptidoglycan polymer (n-1 subunits) + Prenol-45n teichoic acid-glucose substituted ⇌ glycerol teichoic acid (n=45), linked, glucose substituted + Undecaprenyl phosphate  (cytosol)

16. Teichoic acid unsubstituted export (TECAUE)
   Peptidoglycan polymer (n-1 subunits) + Prenol-45n teichoic acid ⇌ glycerol teichoic acid (n=45), linked, unsubstituted + Undecaprenyl phosphate  (cytosol)

17. Polyglycerol-phosphate alpha-glucosyltransferase (PGPGT)
   Prenol-45n teichoic acid + 45 UDPglucose ⇌ 45 H+ + Prenol-45n teichoic acid-glucose substituted + 45 UDP  (cytosol)

18. Ethanolamine ammonia-lyase (ETHAAL), EC 4.3.1.7
   Ethanolamine → Acetaldehyde + Ammonium  (cytosol)
   Genes: g.2950.peg.367

19. glucosamine-1-phosphate N-acetyltransferase (G1PACT), EC 2.3.1.157
   Acetyl-CoA + D-Glucosamine 1-phosphate → N-Acetyl-D-glucosamine 1-phosphate + CoA + H+  (cytosol)
   Genes: 680646.3.1380_5_4.peg

20. glutamine synthetase (uaaAgld) (GLNSP1), EC 6.3.1.2
   ATP + Ammonium + Undecaprenyl-diphospho-N-acetylmuramoyl-(N-acetylglucosamine)-L-alanyl-D-glutamyl-L-lysyl-D-alanyl-D-alanine → ADP + H+ + phosphate + Undecaprenyl-diphospho-N-acetylmuramoyl-(N-acetylglucosamine)-L-alanyl-D-glutaminyl-L-lysyl-D-alanyl-D-alanine  (cytosol)
   Genes: g.2950.peg.1144 or g.2950.peg.306

21. phosphoglucosamine mutase (PGAMT), EC 5.4.2.10
   D-Glucosamine 1-phosphate ⇌ D-Glucosamine 6-phosphate  (cytosol)
   Genes: 680646.3.441_3.peg

22. DTDP-4-Dehydrorhamnose 3, 5-Epimerase (TDPDRE), EC 5.1.3.13
   dTDP-4-dehydro-6-deoxy-alpha-D-glucose(2-) → dTDP-4-dehydro-6-deoxy-L-mannose(2-)  (cytosol)
   Genes: g.2950.peg.925

23. UDP-N-acetylenolpyruvoylglucosamine reductase (UAPGR), EC 1.1.1.158
   H+ + NADPH + UDP-N-acetyl-3-O-(1-carboxyvinyl)-D-glucosamine → NADP+ + UDP-N-acetylmuramate  (cytosol)
   Genes: g.2950.peg.405

24. UDP-N-acetylmuramoyl-L-alanine synthetase (UAMAS), EC 6.3.2.8
   L-alanine + ATP + UDP-N-acetylmuramate → ADP + H+ + phosphate + UDP-N-acetylmuramoyl-L-alanine  (cytosol)
   Genes: g.2950.peg.858

25. UDP-N-acetylmuramoyl-L-alanyl-D-glutamate synthetase (UAMAGS), EC 6.3.2.9
   ATP + D-Glutamate + UDP-N-acetylmuramoyl-L-alanine → ADP + H+ + phosphate + UDP-N-acetylmuramoyl-L-alanyl-D-glutamate  (cytosol)
   Genes: g.2950.peg.162

26. UDP-N-acetylmuramoyl-L-alanyl-D-glutamyl-meso-2,6-diaminopimelate synthetase (UAAGDS), EC 6.3.2.13
   meso-2,6-Diaminoheptanedioate + ATP + UDP-N-acetylmuramoyl-L-alanyl-D-glutamate → ADP + H+ + phosphate + UDP-N-acetylmuramoyl-L-alanyl-D-gamma-glutamyl-meso-2,6-diaminopimelate  (cytosol)
   Genes: g.2950.peg.501

27. UDP-N-acetylmuramoyl-L-alanyl-D-glutamyl-meso-2,6-diaminopimeloyl-D-alanyl-D-alanine synthetase (UGMDDS), EC 6.3.2.15
   D-Alanyl-D-alanine + ATP + UDP-N-acetylmuramoyl-L-alanyl-D-gamma-glutamyl-meso-2,6-diaminopimelate → ADP + H+ + phosphate + UDP-N-acetylmuramoyl-L-alanyl-D-glutamyl-meso-2,6-diaminopimeloyl-D-alanyl-D-alanine  (cytosol)
   Genes: g.2950.peg.892

28. Undecaprenyl diphosphate synthase (UDCPDPS), EC 2.5.1.31
   Farnesyl diphosphate + 8 Isopentenyl diphosphate → 8 Diphosphate + Undecaprenyl diphosphate  (cytosol)

29. URFGTT, EC 2.1.1.-
   2-Octaprenyl-6-methoxy-1,4-benzoquinone + S-Adenosyl-L-methionine → 2-Octaprenyl-3-methyl-6-methoxy-1,4-benzoquinone + S-Adenosyl-L-homocysteine + H+  (cytosol)
   Genes: 680646.3.327_13.peg